AGORA2 Escherichia coli P0299917 4, a genome-scale metabolic model of Escherichia coli P0299917 4: subsystems with one or two reactions

Carbon fixation pathways in prokaryotes
- 3-hydroxypropanoyl-CoA(4-) <-> Water + acryloyl-CoA(4-) in the cytosol. 3-Hydroxypropionyl-CoA hydro-lyase, encoded by ECP02999174_RS13205 or ECP02999174_RS22050.

Benzoate degradation
- Coenzyme A + 3-Oxoadipyl-CoA -> Acetyl-CoA + Succinyl-CoA in the cytosol. 3-oxoadipyl-CoA thiolase (EC 2.3.1.174), no gene assigned.

Aminobenzoate degradation
- 4-nitrophenyl phosphate(2-) + Water -> proton + hydrogenphosphate + 4-Hydroxynitrobenzene, p-Nitrophenol in the cytosol. 4-Nitrophenyl phosphate phosphohydrolase (EC 3.1.3.1, 3.1.3.2, 3.1.3.41), encoded by ECP02999174_RS02215.
- Benzamide + Water -> benzoate + Ammonium in the cytosol. Acylamide aminohydrolase (EC 3.5.1.4), encoded by ECP02999174_RS01235.

Beta-alanine metabolism
- 4-Aminobutanal + Water + Nicotinamide adenine dinucleotide -> 4-Aminobutanoate + 2 proton + Nicotinamide adenine dinucleotide - reduced in the cytosol. Aminobutyraldehyde Dehydrogenase (EC 1.2.1.-, 1.2.1.19, 1.2.1.3), encoded by ECP02999174_RS10305.
- L-aspartate + proton -> beta-alanine + Carbon dioxide in the cytosol. Aspartate 1-Decarboxylase (EC 4.1.1.11, 4.1.1.15), encoded by 1116050.3.129.peg.

Transport, extracellular
- Benzamide [extracellular space] <-> Benzamide [periplasm]. Benzamide diffusion extracellular to periplasm, no gene assigned.

Biosynthesis of siderophore group nonribosomal peptides
- Water + Isochorismate -> 2,3-Dihydro-2,3-dihydroxybenzoate + Pyruvate in the cytosol. isochorismatase (EC 3.3.2.1), encoded by ECP02999174_RS03200.
- 2,3-Dihydro-2,3-dihydroxybenzoate + Nicotinamide adenine dinucleotide <-> 2,3-Dihydroxybenzoate + proton + Nicotinamide adenine dinucleotide - reduced in the cytosol. 2,3-dihydro-2,3-dihydroxybenzoate dehydrogenase (EC 1.3.1.28), encoded by ECP02999174_RS03205.

Nucleotide sugar metabolism
- dTTP + D-Glucose 1-phosphate + proton -> dTDP-glucose(2-) + Diphosphate in the cytosol. Glucose-1-Phosphate Thymidylyltransferase (EC 2.7.7.24), encoded by ECP02999174_RS02085 or ECP02999174_RS21640.
- dTDP-glucose(2-) -> dTDP-4-dehydro-6-deoxy-alpha-D-glucose(2-) + Water in the cytosol. DTDPglucose 4, 6-Dehydratase (EC 4.2.1.46), encoded by ECP02999174_RS21635.

Heparan sulfate degradation
- Water + Lactulose -> D-Fructose + D-Galactose in the cytosol. B-galactosidase (Lactulose), encoded by 1116050.3.344_12.peg.

tRNA Charging
- L-Glutamyl-tRNA(Glu) + proton + Nicotinamide adenine dinucleotide phosphate - reduced -> L-Glutamate 1-semialdehyde + Nicotinamide adenine dinucleotide phosphate + tRNA (Glu) in the cytosol. glutamyl-tRNA reductase (EC 1.2.1.70), encoded by ECP02999174_RS07105.
- ATP + L-glutamate + tRNA (Glu) -> AMP + L-Glutamyl-tRNA(Glu) + Diphosphate in the cytosol. Glutamyl-tRNA synthetase (EC 6.1.1.17), encoded by ECP02999174_RS13440.

Miscellaneous
- Carbon dioxide + Water <-> proton + Bicarbonate in the cytosol. Carboxylic Acid Dissociation (EC 4.2.1.1), encoded by ECP02999174_RS01725 or ECP02999174_RS00625.

Squalene and cholesterol synthesis
- Isopentenyl diphosphate <-> Dimethylallyl diphosphate in the cytosol. Isopentenyl-Diphosphate D-Isomerase (EC 5.3.3.2), encoded by ECP02999174_RS16515.

Oxidative phosphorylation
- Water + Diphosphate -> proton + 2 hydrogenphosphate in the cytosol. Inorganic Diphosphatase (EC 3.6.1.1), encoded by ECP02999174_RS24115.

Selenoamino acid metabolism
- ATP + Water + Selenide -> AMP + hydrogenphosphate + Selenophosphate in the cytosol. Selenophosphate Synthase (EC 2.7.9.3), encoded by ECP02999174_RS10105.

Naphthalene degradation
- Naphthyl-2-methyl-succinic acid + Succinyl-CoA <-> Naphthyl-2-methyl-succinyl-CoA + Succinate in the cytosol. Acetyl-CoA:acetoacetyl-CoA transferase, alpha subunit (EC 2.8.3.8) (EC 2.8.3.-), encoded by ECP02999174_RS09735 and ECP02999174_RS09735.